Pathway: Chloroalkane and chloroalkene degradation - Paenibacillus sp. FSL R7-0273
KEGG pathway paea00625
Organism: Paenibacillus sp. FSL R7-0273 (Prokaryotes > Bacteria > Bacilli > Paenibacillus)
Projected from a reference pathway through KEGG orthologs, so not all of it need apply to this organism.
Class: Metabolism > Xenobiotics biodegradation and metabolism

## Reactions
Chloroacetaldehyde => Chloroacetic acid. Chloroacetaldehyde + NAD+ + H2O <=> Chloroacetic acid + NADH + H+ (R05286, EC 1.2.1.3). Catalysed by aldehyde dehydrogenase (NAD+): R70723_31345.
Chloroacetic acid => Glycolate. Chloroacetic acid + H2O <=> Glycolate + Hydrochloric acid (R05287, EC 3.8.1.2). Catalysed by 2-haloacid dehalogenase: R70723_04455.
trans-3-Chloro-2-propene-1-ol => trans-3-Chloroallyl aldehyde. trans-3-Chloro-2-propene-1-ol + NAD+ <=> trans-3-Chloroallyl aldehyde + NADH + H+ (R05233, EC 1.1.1.1). Catalysed by S-(hydroxymethyl)glutathione dehydrogenase / alcohol dehydrogenase: R70723_17635; acetaldehyde dehydrogenase / alcohol dehydrogenase: R70723_22495.
trans-3-Chloroallyl aldehyde => trans-3-Chloroacrylic acid. trans-3-Chloroallyl aldehyde + H2O <=> trans-3-Chloroacrylic acid + 2 H+ (R05237, EC 1.2.1.3). Catalysed by aldehyde dehydrogenase (NAD+): R70723_31345.
cis-3-Chloro-2-propene-1-ol => cis-3-Chloroallyl aldehyde. cis-3-Chloro-2-propene-1-ol + NAD+ <=> cis-3-Chloroallyl aldehyde + NADH + H+ (R05234, EC 1.1.1.1). Catalysed by S-(hydroxymethyl)glutathione dehydrogenase / alcohol dehydrogenase: R70723_17635; acetaldehyde dehydrogenase / alcohol dehydrogenase: R70723_22495.
cis-3-Chloroallyl aldehyde => cis-3-Chloroacrylic acid. cis-3-Chloroallyl aldehyde + H2O <=> cis-3-Chloroacrylic acid + 2 H+ (R05238, EC 1.2.1.3). Catalysed by aldehyde dehydrogenase (NAD+): R70723_31345.
Acetylene => Ethylene. Acetylene + Reduced ferredoxin + 2 H+ + ATP + H2O <=> Ethylene + Oxidized ferredoxin + ADP + Orthophosphate (R05496, EC 1.18.6.1). Catalysed by nitrogenase molybdenum-iron protein alpha chain: R70723_26540; nitrogenase iron protein NifH: nifH (R70723_26545); nitrogenase molybdenum-iron protein beta chain: R70723_26535.
